Folate biosynthesis - Picosynechococcus sp. PCC 11901
KEGG pathway pip00790
Organism: Picosynechococcus sp. PCC 11901 (Prokaryotes > Bacteria > Cyanobacteriota > Picosynechococcus)
Genes are placed on KEGG's reference pathway by orthology. The organism may not use every step.
Only part of this genome's gene assignments is listed here.
Class: Metabolism > Metabolism of cofactors and vitamins

PreQ1 biosynthesis, GTP => 7-Aminomethyl-7-deazaguanine (module M00988, complete in this genome):
1. GTP => Formamidopyrimidine nucleoside triphosphate. GTP + H2O <=> Formamidopyrimidine nucleoside triphosphate (R00428, EC 3.5.4.16). Catalysed by GTP cyclohydrolase IA: folE (FEK30_01785), folE (FEK30_16555).
2. Formamidopyrimidine nucleoside triphosphate => 2,5-Diaminopyrimidine nucleoside triphosphate. Formamidopyrimidine nucleoside triphosphate + H2O <=> 2,5-Diaminopyrimidine nucleoside triphosphate + Formate (R05046, EC 3.5.4.16). Catalysed by GTP cyclohydrolase IA: folE.
3. 2,5-Diaminopyrimidine nucleoside triphosphate <=> 2,5-Diamino-6-(5'-triphosphoryl-3',4'-trihydroxy-2'-oxopentyl)-amino-4-oxopyrimidine (R05048, EC 3.5.4.16). Catalysed by GTP cyclohydrolase IA: folE.
4. 2,5-Diamino-6-(5'-triphosphoryl-3',4'-trihydroxy-2'-oxopentyl)-amino-4-oxopyrimidine => 7,8-Dihydroneopterin 3'-triphosphate. 7,8-Dihydroneopterin 3'-triphosphate + H2O <=> 2,5-Diamino-6-(5'-triphosphoryl-3',4'-trihydroxy-2'-oxopentyl)-amino-4-oxopyrimidine (R04639, EC 3.5.4.16). Catalysed by GTP cyclohydrolase IA: folE.
5. 7,8-Dihydroneopterin 3'-triphosphate => 6-Carboxy-5,6,7,8-tetrahydropterin. 7,8-Dihydroneopterin 3'-triphosphate + H2O <=> 6-Carboxy-5,6,7,8-tetrahydropterin + Acetaldehyde + Triphosphate (R09959, EC 4.1.2.50). Catalysed by 6-pyruvoyltetrahydropterin/6-carboxytetrahydropterin synthase: queD (FEK30_06370).
6. 6-Carboxy-5,6,7,8-tetrahydropterin => 7-Carboxy-7-carbaguanine. Reaction R10002.
7. 7-Carboxy-7-carbaguanine => 7-Cyano-7-carbaguanine. 2 ATP + Ammonia + 7-Carboxy-7-carbaguanine <=> 2 AMP + 2 Diphosphate + 7-Cyano-7-carbaguanine (R09978, EC 6.3.4.20). Catalysed by 7-cyano-7-deazaguanine synthase: queC (FEK30_05470).
8. 7-Cyano-7-carbaguanine => 7-Aminomethyl-7-carbaguanine. 7-Aminomethyl-7-carbaguanine + 2 NADP+ <=> 7-Cyano-7-carbaguanine + 2 NADPH + 2 H+ (R07605, EC 1.7.1.13). Catalysed by 7-cyano-7-deazaguanine reductase: queF (FEK30_12115).

Further reactions:
- 6-(Hydroxymethyl)-7,8-dihydropterin => 6-Hydroxymethyl-7,8-dihydropterin diphosphate. ATP + 6-(Hydroxymethyl)-7,8-dihydropterin <=> AMP + 6-Hydroxymethyl-7,8-dihydropterin diphosphate (R03503, EC 2.7.6.3). Catalysed by 2-amino-4-hydroxy-6-hydroxymethyldihydropteridine diphosphokinase: folK (FEK30_02455), folK (FEK30_05595).
- 6-(Hydroxymethyl)-7,8-dihydropterin => Dihydropteroate. 6-(Hydroxymethyl)-7,8-dihydropterin + 4-Aminobenzoate <=> Dihydropteroate + H2O (R03066, EC 2.5.1.15). Catalysed by dihydropteroate synthase: folP (FEK30_10660).
- 6-Hydroxymethyl-7,8-dihydropterin diphosphate => Dihydropteroate. 6-Hydroxymethyl-7,8-dihydropterin diphosphate + 4-Aminobenzoate <=> Diphosphate + Dihydropteroate (R03067, EC 2.5.1.15). Catalysed by dihydropteroate synthase: folP.
- GTP => 2,5-Diamino-6-(5-phospho-D-ribosylamino)pyrimidin-4(3H)-one. GTP + 4 H2O <=> Formate + 2,5-Diamino-6-(5-phospho-D-ribosylamino)pyrimidin-4(3H)-one + 2 Orthophosphate (R00425, EC 3.5.4.25). Catalysed by 3,4-dihydroxy 2-butanone 4-phosphate synthase / GTP cyclohydrolase II: ribA (FEK30_06225).
- 7,8-Dihydroneopterin 3'-triphosphate => 6-Pyruvoyltetrahydropterin. 7,8-Dihydroneopterin 3'-triphosphate <=> 6-Pyruvoyltetrahydropterin + Triphosphate (R04286, EC 4.2.3.12). Catalysed by 6-pyruvoyltetrahydropterin/6-carboxytetrahydropterin synthase: queD.
- GTP => (8S)-3',8-Cyclo-7,8-dihydroguanosine 5'-triphosphate. GTP + S-Adenosyl-L-methionine + Reduced acceptor <=> (8S)-3',8-Cyclo-7,8-dihydroguanosine 5'-triphosphate + 5'-Deoxyadenosine + L-Methionine + Acceptor (R09394, EC 4.1.99.22). Catalysed by GTP 3',8-cyclase: moaA (FEK30_11005).
- (8S)-3',8-Cyclo-7,8-dihydroguanosine 5'-triphosphate => Precursor Z. (8S)-3',8-Cyclo-7,8-dihydroguanosine 5'-triphosphate + H2O <=> Precursor Z + Diphosphate (R11372, EC 4.6.1.17). Catalysed by cyclic pyranopterin monophosphate synthase: moaC (FEK30_15740).
- Molybdopterin => Adenylated molybdopterin. ATP + Molybdopterin <=> Diphosphate + Adenylated molybdopterin (R09726, EC 2.7.7.75). Catalysed by molybdopterin adenylyltransferase: FEK30_06915.
- 7,8-Dihydroneopterin 3'-triphosphate <=> 7,8-Dihydromonapterin 3'-triphosphate (R11082, EC 5.1.99.7). Catalysed by D-erythro-7,8-dihydroneopterin triphosphate epimerase: folB (FEK30_05600).

Modules complete in this genome:
- PreQ1 biosynthesis, GTP => 7-Aminomethyl-7-deazaguanine (M00988)
